A KEGG organism pathway
Organism: Candidatus Blochmanniella vafra (Prokaryotes > Bacteria > Enterobacteria > Blochmanniella)
Genes are placed on KEGG's reference pathway by orthology. The organism may not use every step.

## Reaction sequence 1
1. beta-D-Glucose 6-phosphate => D-Glucono-1,5-lactone 6-phosphate. beta-D-Glucose 6-phosphate + NADP+ <=> D-Glucono-1,5-lactone 6-phosphate + NADPH + H+ (R02736, EC 1.1.1.363, 1.1.1.49). Catalysed by glucose-6-phosphate 1-dehydrogenase: zwf (BVAF_450). Alternatively: beta-D-Glucose 6-phosphate + NAD+ <=> D-Glucono-1,5-lactone 6-phosphate + NADH + H+ (R10907, EC 1.1.1.363). Catalysed by glucose-6-phosphate 1-dehydrogenase: zwf.
2. D-Glucono-1,5-lactone 6-phosphate => 6-Phospho-D-gluconate. D-Glucono-1,5-lactone 6-phosphate + H2O <=> 6-Phospho-D-gluconate (R02035, EC 3.1.1.31). Catalysed by 6-phosphogluconolactonase: pgl (BVAF_343).
3. 6-Phospho-D-gluconate => D-Ribulose 5-phosphate. 6-Phospho-D-gluconate + NADP+ <=> D-Ribulose 5-phosphate + CO2 + NADPH + H+ (R01528, EC 1.1.1.44). Catalysed by 6-phosphogluconate dehydrogenase: gnd (BVAF_471). Alternatively: 6-Phospho-D-gluconate + NAD+ <=> D-Ribulose 5-phosphate + CO2 + NADH + H+ (R10221, EC 1.1.1.343). Catalysed by 6-phosphogluconate dehydrogenase: gnd.
4. D-Ribulose 5-phosphate <=> D-Xylulose 5-phosphate (R01529, EC 5.1.3.1). Catalysed by ribulose-phosphate 3-epimerase: rpe (BVAF_572).
5. From the product of step 3: D-Ribulose 5-phosphate <=> D-Ribose 5-phosphate. D-Ribose 5-phosphate <=> D-Ribulose 5-phosphate (R01056, EC 5.3.1.6). Catalysed by ribose 5-phosphate isomerase A: rpiA (BVAF_258).
6. D-Ribose 5-phosphate + D-Xylulose 5-phosphate <=> Sedoheptulose 7-phosphate + D-Glyceraldehyde 3-phosphate. Sedoheptulose 7-phosphate + D-Glyceraldehyde 3-phosphate <=> D-Ribose 5-phosphate + D-Xylulose 5-phosphate (R01641, EC 2.2.1.1). Catalysed by transketolase: tktA (BVAF_516).
7. Sedoheptulose 7-phosphate + D-Glyceraldehyde 3-phosphate <=> D-Erythrose 4-phosphate + D-Fructose 6-phosphate (R08575, EC 2.2.1.2). Catalysed by transaldolase: tal (BVAF_515).
8. D-Erythrose 4-phosphate + D-Xylulose 5-phosphate <=> D-Fructose 6-phosphate + D-Glyceraldehyde 3-phosphate. D-Fructose 6-phosphate + D-Glyceraldehyde 3-phosphate <=> D-Erythrose 4-phosphate + D-Xylulose 5-phosphate (R01067, EC 2.2.1.1). Catalysed by transketolase: tktA.
9. D-Fructose 6-phosphate <=> alpha-D-Glucose 6-phosphate. alpha-D-Glucose 6-phosphate <=> D-Fructose 6-phosphate (R13199, EC 5.3.1.9). Catalysed by glucose-6-phosphate isomerase: pgi (BVAF_629).
10. alpha-D-Glucose 6-phosphate <=> beta-D-Glucose 6-phosphate (R02739, EC 5.3.1.9). Catalysed by glucose-6-phosphate isomerase: pgi.

## Reaction sequence 2
1. Glycerone phosphate <=> D-Glyceraldehyde 3-phosphate. D-Glyceraldehyde 3-phosphate <=> Glycerone phosphate (R01015, EC 5.3.1.1). Catalysed by triosephosphate isomerase (TIM): tpiA (BVAF_604).
2. D-Glyceraldehyde 3-phosphate <=> 3-Phospho-D-glyceroyl phosphate. D-Glyceraldehyde 3-phosphate + Orthophosphate + NAD+ <=> 3-Phospho-D-glyceroyl phosphate + NADH + H+ (R01061, EC 1.2.1.12). Catalysed by glyceraldehyde 3-phosphate dehydrogenase (phosphorylating): gap (BVAF_438).
3. 3-Phospho-D-glyceroyl phosphate <=> 3-Phospho-D-glycerate. ATP + 3-Phospho-D-glycerate <=> ADP + 3-Phospho-D-glyceroyl phosphate (R01512, EC 2.7.2.3). Catalysed by phosphoglycerate kinase: pgk (BVAF_256).
4. 3-Phospho-D-glycerate <=> 2-Phospho-D-glycerate. 2-Phospho-D-glycerate <=> 3-Phospho-D-glycerate (R01518, EC 5.4.2.11). Catalysed by 2,3-bisphosphoglycerate-dependent phosphoglycerate mutase: gpmA (BVAF_344).
5. 2-Phospho-D-glycerate <=> Phosphoenolpyruvate. 2-Phospho-D-glycerate <=> Phosphoenolpyruvate + H2O (R00658, EC 4.2.1.11). Catalysed by enolase 1/2/3: eno (BVAF_158).
6. Phosphoenolpyruvate => Pyruvate. ATP + Pyruvate <=> ADP + Phosphoenolpyruvate (R00200, EC 2.7.1.40). Catalysed by pyruvate kinase: pykA (BVAF_451).

## Reaction sequence 3
1. 2-Oxoglutarate + Enzyme N6-(lipoyl)lysine => [Dihydrolipoyllysine-residue succinyltransferase] S-succinyldihydrolipoyllysine. 2-Oxoglutarate + Thiamin diphosphate <=> 3-Carboxy-1-hydroxypropyl-ThPP + CO2 (R00621, EC 1.2.4.2). Catalysed by 2-oxoglutarate dehydrogenase E1 component: sucA (BVAF_333). Then: 3-Carboxy-1-hydroxypropyl-ThPP + Enzyme N6-(lipoyl)lysine <=> [Dihydrolipoyllysine-residue succinyltransferase] S-succinyldihydrolipoyllysine + Thiamin diphosphate (R03316, EC 1.2.4.2). Catalysed by 2-oxoglutarate dehydrogenase E1 component: sucA. Alternatively: 2-Oxoglutarate + Enzyme N6-(lipoyl)lysine <=> [Dihydrolipoyllysine-residue succinyltransferase] S-succinyldihydrolipoyllysine + CO2 (R01700, EC 1.2.4.2). Catalysed by 2-oxoglutarate dehydrogenase E1 component: sucA.
2. [Dihydrolipoyllysine-residue succinyltransferase] S-succinyldihydrolipoyllysine => Succinyl-CoA + Enzyme N6-(dihydrolipoyl)lysine. Succinyl-CoA + Enzyme N6-(dihydrolipoyl)lysine <=> CoA + [Dihydrolipoyllysine-residue succinyltransferase] S-succinyldihydrolipoyllysine (R02570, EC 2.3.1.61). Catalysed by 2-oxoglutarate dehydrogenase E2 component (dihydrolipoamide succinyltransferase): sucB (BVAF_334).
3. Enzyme N6-(dihydrolipoyl)lysine => Enzyme N6-(lipoyl)lysine. Enzyme N6-(dihydrolipoyl)lysine + NAD+ <=> Enzyme N6-(lipoyl)lysine + NADH + H+ (R07618, EC 1.8.1.4). Catalysed by dihydrolipoyl dehydrogenase: lpdA (BVAF_152).
4. Succinyl-CoA <=> Succinate. ATP + Succinate + CoA <=> ADP + Orthophosphate + Succinyl-CoA (R00405, EC 6.2.1.5). Catalysed by succinyl-CoA synthetase alpha subunit: sucD (BVAF_336); succinyl-CoA synthetase beta subunit: sucC (BVAF_335).
5. Succinate <=> Fumarate. Quinone + Succinate <=> Hydroquinone + Fumarate (R02164, EC 1.3.5.1). Catalysed by succinate dehydrogenase flavoprotein subunit: sdhA (BVAF_331); succinate dehydrogenase iron-sulfur subunit: sdhB (BVAF_332); succinate dehydrogenase cytochrome b subunit: sdhC (BVAF_329); succinate dehydrogenase membrane anchor subunit: sdhD (BVAF_330).
6. Fumarate <=> (S)-Malate. (S)-Malate <=> Fumarate + H2O (R01082, EC 4.2.1.2). Catalysed by fumarate hydratase, class II: fumC (BVAF_376).
7. (S)-Malate => Oxaloacetate. (S)-Malate + Quinone <=> Oxaloacetate + Hydroquinone (R00361, EC 1.1.5.4). Catalysed by malate dehydrogenase (quinone): mqo (BVAF_530).

## Reaction sequence 4
1. L-Serine => O-Acetyl-L-serine. L-Serine + Acetyl-CoA <=> O-Acetyl-L-serine + CoA (R00586, EC 2.3.1.30). Catalysed by serine O-acetyltransferase: cysE (BVAF_606).
2. O-Acetyl-L-serine + Hydrogen sulfide => L-Cysteine. O-Acetyl-L-serine + Hydrogen sulfide <=> L-Cysteine + Acetate (R00897, EC 2.5.1.47). Catalysed by cysteine synthase: cysK (BVAF_508).

## Reaction sequence 5 (genes listed for only part of it)
1. CO2 + D-Ribulose 1,5-bisphosphate => 3-Phospho-D-glycerate. Reaction R00024. No gene is listed for this step.
2. 3-Phospho-D-glycerate <=> 3-Phospho-D-glyceroyl phosphate. Reaction R01512 (pgk), as in step 3 of reaction sequence 2.
3. 3-Phospho-D-glyceroyl phosphate <=> D-Glyceraldehyde 3-phosphate. Reaction R01061 (gap), as in step 2 of reaction sequence 2.
4. D-Glyceraldehyde 3-phosphate <=> Glycerone phosphate. Reaction R01015 (tpiA), as in step 1 of reaction sequence 2.
5. D-Glyceraldehyde 3-phosphate + Glycerone phosphate <=> D-Fructose 1,6-bisphosphate. D-Fructose 1,6-bisphosphate <=> Glycerone phosphate + D-Glyceraldehyde 3-phosphate (R01068, EC 4.1.2.13). Catalysed by fructose-bisphosphate aldolase, class II: fbaA (BVAF_257).
6. D-Fructose 1,6-bisphosphate => D-Fructose 6-phosphate. Reaction R00762. No gene is listed for this step.
7. D-Fructose 6-phosphate + D-Glyceraldehyde 3-phosphate <=> D-Erythrose 4-phosphate + D-Xylulose 5-phosphate. Reaction R01067 (tktA), as in step 8 of reaction sequence 1.
8. D-Erythrose 4-phosphate + Glycerone phosphate => Sedoheptulose 1,7-bisphosphate. Sedoheptulose 1,7-bisphosphate <=> Glycerone phosphate + D-Erythrose 4-phosphate (R01829, EC 4.1.2.13). Catalysed by fructose-bisphosphate aldolase, class II: fbaA.
9. From the product of step 7: D-Erythrose 4-phosphate + D-Fructose 6-phosphate <=> Sedoheptulose 7-phosphate + D-Glyceraldehyde 3-phosphate. Reaction R08575 (tal), as in step 7 of reaction sequence 1.
10. From the product of step 8: Sedoheptulose 1,7-bisphosphate => Sedoheptulose 7-phosphate. Reaction R01845. No gene is listed for this step.
11. Sedoheptulose 7-phosphate + D-Glyceraldehyde 3-phosphate <=> D-Ribose 5-phosphate + D-Xylulose 5-phosphate. Reaction R01641 (tktA), as in step 6 of reaction sequence 1.
12. D-Ribose 5-phosphate <=> D-Ribulose 5-phosphate. Reaction R01056 (rpiA), as in step 5 of reaction sequence 1.
13. From the product of step 11: D-Xylulose 5-phosphate <=> D-Ribulose 5-phosphate. Reaction R01529 (rpe), as in step 4 of reaction sequence 1.
14. D-Ribulose 5-phosphate => D-Ribulose 1,5-bisphosphate. Reaction R01523. No gene is listed for this step.

## Further reactions
Acetyl-CoA => Malonyl-CoA. ATP + Acetyl-CoA + HCO3- <=> ADP + Orthophosphate + Malonyl-CoA (R00742, EC 6.4.1.2). Catalysed by acetyl-CoA carboxylase, biotin carboxylase subunit: accC (BVAF_294); acetyl-CoA carboxylase carboxyl transferase subunit alpha: accA (BVAF_290); acetyl-CoA carboxylase carboxyl transferase subunit beta: accD (BVAF_496); acetyl-CoA carboxylase biotin carboxyl carrier protein: accB (BVAF_295).
D-Fructose 6-phosphate => D-Fructose 1,6-bisphosphate. ATP + D-Fructose 6-phosphate <=> ADP + D-Fructose 1,6-bisphosphate (R00756, EC 2.7.1.11). Catalysed by 6-phosphofructokinase 1: pfkA (BVAF_605).
Glycine => L-Serine. 5,10-Methylenetetrahydrofolate + Glycine + H2O <=> Tetrahydrofolate + L-Serine (R00945, EC 2.1.2.1). Catalysed by glycine hydroxymethyltransferase: glyA (BVAF_538).
Glycine => Ammonia. Glycine + Tetrahydrofolate + NAD+ <=> 5,10-Methylenetetrahydrofolate + Ammonia + CO2 + NADH + H+ (R01221, EC 1.4.1.27). Catalysed by dihydrolipoyl dehydrogenase: lpdA.
10-Formyltetrahydrofolate => 5,10-Methenyltetrahydrofolate. 5,10-Methenyltetrahydrofolate + H2O <=> 10-Formyltetrahydrofolate + H+ (R01655, EC 3.5.4.9). Catalysed by methylenetetrahydrofolate dehydrogenase (NADP+) / methenyltetrahydrofolate cyclohydrolase: folD (BVAF_308).
5,10-Methenyltetrahydrofolate => 5,10-Methylenetetrahydrofolate. 5,10-Methylenetetrahydrofolate + NADP+ <=> 5,10-Methenyltetrahydrofolate + NADPH (R01220, EC 1.5.1.5). Catalysed by methylenetetrahydrofolate dehydrogenase (NADP+) / methenyltetrahydrofolate cyclohydrolase: folD.
5,10-Methylenetetrahydrofolate => 5-Methyltetrahydrofolate. 5-Methyltetrahydrofolate + NAD+ <=> 5,10-Methylenetetrahydrofolate + NADH + H+ (R07168, EC 1.5.1.54). Catalysed by methylenetetrahydrofolate reductase (NADH): metF (BVAF_600).
Dihydrolipoylprotein => Lipoylprotein. Dihydrolipoylprotein + NAD+ <=> Lipoylprotein + NADH + H+ (R03815, EC 1.8.1.4). Catalysed by dihydrolipoyl dehydrogenase: lpdA.
3-Phosphonooxypyruvate => O-Phospho-L-serine. O-Phospho-L-serine + 2-Oxoglutarate <=> 3-Phosphonooxypyruvate + L-Glutamate (R04173, EC 2.6.1.52). Catalysed by phosphoserine aminotransferase: serC (BVAF_386).
D-Ribose 5-phosphate <=> 5-Phospho-alpha-D-ribose 1-diphosphate. ATP + D-Ribose 5-phosphate <=> AMP + 5-Phospho-alpha-D-ribose 1-diphosphate (R01049, EC 2.7.6.1). Catalysed by ribose-phosphate pyrophosphokinase: prs (BVAF_348).
Pyruvate => Acetyl-CoA. Pyruvate + CoA + NAD+ <=> Acetyl-CoA + CO2 + NADH + H+ (R00209, EC 1.2.1.104). Catalysed by pyruvate dehydrogenase E1 component: aceE (BVAF_154); dihydrolipoyl dehydrogenase: lpdA; pyruvate dehydrogenase E2 component (dihydrolipoyllysine-residue acetyltransferase): aceF (BVAF_153).
2-Oxoglutarate => Succinyl-CoA. 2-Oxoglutarate + CoA + NAD+ <=> Succinyl-CoA + CO2 + NADH + H+ (R08549, EC 1.2.1.105). Catalysed by 2-oxoglutarate dehydrogenase E1 component: sucA; dihydrolipoyl dehydrogenase: lpdA; 2-oxoglutarate dehydrogenase E2 component (dihydrolipoamide succinyltransferase): sucB.
alpha-D-Glucose 6-phosphate <=> beta-D-Fructose 6-phosphate (R02740, EC 5.3.1.9). Catalysed by glucose-6-phosphate isomerase: pgi.
L-Serine => Ammonia + Pyruvate. L-Serine <=> Pyruvate + Ammonia (R00220, EC 4.3.1.19). Catalysed by threonine dehydratase: ilvA (BVAF_591).

This pathway is Carbon metabolism - Candidatus Blochmanniella vafra.
KEGG pathway bva01200
Class: Pathway map

## Modules complete in this genome
Cysteine biosynthesis, serine => cysteine (M00021)
Citrate cycle, second carbon oxidation, 2-oxoglutarate => oxaloacetate (M00011)
Glycolysis, core module involving three-carbon compounds (M00002)
Pentose phosphate pathway (Pentose phosphate cycle) (M00004)
PRPP biosynthesis, ribose-5P => PRPP (M00005)
Pentose phosphate pathway, oxidative phase, glucose-6P => ribulose-5P (M00006)
Pentose phosphate pathway, non-oxidative phase, fructose-6P => ribose-5P (M00007)
Pyruvate oxidation, pyruvate => acetyl-CoA (M00307)
